Inositol phosphate metabolism in Helicobacter pylori Shi417
Subsystem of 1163739.3 (emmamglass/PATHGENN), a genome-scale metabolic model of Helicobacter pylori Shi417. It holds 3 reactions and 1 gene.
The model file names no subsystems; reactions are grouped by the subsystem or pathway that their identifiers have in BiGG, VMH, KEGG or MetaCyc, so a group may be only a fragment of its pathway.
The model names genes by KEGG entries, such as brz:CFK38_02575. These are probably homologs, not this organism's own genes.

reaction | equation | compartment | EC | gene rule | PMID
D-Chiro-Inositol:Nad+ Oxidoreductase | (+)-chiro-inositol + NAD <=> (2R,3R,4S,5S,6R)-2,3,4,5,6-pentahydroxycyclohexanone + NADH + H+ | cytosol | 1.1.1.18, 1.1.1.369 | brz:CFK38_02575 | -
CDPdiacylglycerol:myo-inositol 3-phosphatidyltransferase | L-Inositol + CDP-diacylglycerol <=> 1-Phosphatidyl-myo-inositol + CMP + H+ | cytosol | 2.7.8.11 | - | -
1-Phosphatidyl-D-myo-inositol inositolphosphohydrolase | H2O + 1-Phosphatidyl-myo-inositol <=> H+ + Inositol 1-phosphate + 1,2-Diacyl-sn-glycerol | cytosol | 3.1.4.3, 4.6.1.13 | - | -